Generic genome-scale metabolic model of Homo sapiens (QuantitativeBiology/ai-hackathon-humangem): Omega-6 fatty acid metabolism
Organism: Homo sapiens
59 reactions and 38 genes.

- H+ + linoleoyl-CoA + NADPH + O2 -> gamma-linolenoyl-CoA + 2 H2O + NADP+ in the cytosol. linoleoyl-CoA,ferrocytochrome b5:oxygen oxidoreductase (6,7 cis-dehydrogenating) (EC 1.14.19.3), encoded by FADS2 or FADS1 or FADS3.
- gamma-linolenoyl-CoA + H+ + malonyl-CoA -> 3-oxo-dihomo-gamma-linolenoyl-CoA + CO2 + CoA in the cytosol. very-long-chain 3-oxoacyl-CoA synthase (gamma-linolenoyl-CoA) (EC 2.3.1.199), encoded by ELOVL5 or ELOVL1 or ELOVL4 or ELOVL3 or ELOVL7 or ELOVL6 or ELOVL2. PMID 10970790, 10970790.
- 3-oxo-dihomo-gamma-linolenoyl-CoA + H+ + NADPH -> 3(S)-hydroxy-dihomo-gamma-linolenoyl-CoA + NADP+ in the cytosol. 3-oxo-dihomo-gamma-linolenoyl-CoA reduction, no gene assigned.
- 3(S)-hydroxy-dihomo-gamma-linolenoyl-CoA -> H2O + trans-2-cis,cis,cis-8,11,14-eicosatetraenoyl-CoA in the cytosol. 3(S)-hydroxy-dihomo-gamma... to trans-2-cis,cis,cis-8,11,14... conversion, no gene assigned.
- H+ + NADPH + trans-2-cis,cis,cis-8,11,14-eicosatetraenoyl-CoA -> dihomo-gamma-linolenoyl-CoA + NADP+ in the cytosol. very-long-chain enoyl-CoA reductase (EC 1.3.1.93), encoded by TECR or TECRL. PMID 10970790, 10970790.
- dihomo-gamma-linolenoyl-CoA + H+ + NADPH + O2 -> arachidonoyl-CoA + 2 H2O + NADP+ in the cytosol. fatty acid desaturase (dihomo-gamma-linolenoyl-CoA) (EC 1.14.19.-), encoded by FADS2 or FADS1 or FADS3.
- arachidonoyl-CoA + H+ + malonyl-CoA -> 3-oxo-docosa-7,10,13,16-all-cis-tetraenoyl-CoA + CO2 + CoA in the cytosol. very-long-chain 3-oxoacyl-CoA synthase (arachidonyl-CoA) (EC 2.3.1.199), encoded by ELOVL5 or ELOVL1 or ELOVL4 or ELOVL3 or ELOVL7 or ELOVL6 or ELOVL2. PMID 10970790, 10970790.
- 3-oxo-docosa-7,10,13,16-all-cis-tetraenoyl-CoA + H+ + NADPH -> 3(S)-hydroxy-docosa-7,10,13,16-all-cis-tetraenoyl-CoA + NADP+ in the cytosol. hydroxysteroid 17-beta dehydrogenase (EC 1.1.1.330), encoded by HSD17B12. PMID 10970790, 10970790.
- 3(S)-hydroxy-docosa-7,10,13,16-all-cis-tetraenoyl-CoA -> (2E,7Z,10Z,13Z,16Z)-docosapentaenoyl-CoA + H2O in the cytosol. very-long-chain (3R)-3-hydroxyacyl-CoA dehydratase (EC 4.2.1.134), encoded by HACD3 or HIGD2A or HACD1 or HACD4 or HACD2. PMID 10970790, 10970790.
- (2E,7Z,10Z,13Z,16Z)-docosapentaenoyl-CoA + H+ + NADPH -> (7Z,10Z,13Z,16Z)-docosatetraenoyl-CoA + NADP+ in the cytosol. (2E,7Z,10Z,13Z,16Z)-docosapentaenoyl-CoA reduction, no gene assigned.
- (7Z,10Z,13Z,16Z)-docosatetraenoyl-CoA + H+ + NADPH + O2 -> (4Z,7Z,10Z,13Z,16Z)-docosapentaenoyl-CoA + 2 H2O + NADP+ in the cytosol. (7Z,10Z,13Z,16Z)-docosatetraenoyl-CoA hydroxylation, no gene assigned.
- (7Z,10Z,13Z,16Z)-docosatetraenoyl-CoA + H+ + malonyl-CoA -> 3-oxo-tetracosa-9,12,15,18-all-cis-tetraenoyl-CoA + CO2 + CoA in the cytosol. very-long-chain 3-oxoacyl-CoA synthase ((7Z,10Z,13Z,16Z)-docosatetraenoyl-CoA) (EC 2.3.1.199), encoded by ELOVL5 or ELOVL1 or ELOVL4 or ELOVL3 or ELOVL7 or ELOVL6 or ELOVL2.
- 3-oxo-tetracosa-9,12,15,18-all-cis-tetraenoyl-CoA + H+ + NADPH -> 3(S)-hydroxy-tetracosa-12,15,18,21-all-cis-tetraenoyl-CoA + NADP+ in the cytosol. hydroxysteroid 17-beta dehydrogenase (EC 1.1.1.330), encoded by HSD17B12. PMID 10970790, 10970790.
- 3(S)-hydroxy-tetracosa-12,15,18,21-all-cis-tetraenoyl-CoA -> 2-trans-9,12,15,18-all-cis-tetracosapentaenoyl-CoA + H2O in the cytosol. very-long-chain (3R)-3-hydroxyacyl-CoA dehydratase (EC 4.2.1.134), encoded by HACD3 or HIGD2A or HACD1 or HACD4 or HACD2. PMID 10970790, 10970790.
- 2-trans-9,12,15,18-all-cis-tetracosapentaenoyl-CoA + H+ + NADPH -> (9Z,12Z,15Z,18Z)-tetracosatetraenoyl-CoA + NADP+ in the cytosol. very-long-chain enoyl-CoA reductase (EC 1.3.1.93), encoded by TECR or TECRL. PMID 10970790, 10970790, 10970790.
- (9Z,12Z,15Z,18Z)-tetracosatetraenoyl-CoA + H+ + NADPH + O2 -> (6Z,9Z,12Z,15Z,18Z)-tetracosapentaenoyl-CoA + 2 H2O + NADP+ in the cytosol. (9Z,12Z,15Z,18Z)-tetracosatetraenoyl-CoA hydroxylation, no gene assigned.
- dihomo-gamma-linolenoyl-CoA + H+ + malonyl-CoA -> 3-oxo-docosa-cis,cis,cis-10,13,16-trienoyl-CoA + CO2 + CoA in the cytosol. very-long-chain 3-oxoacyl-CoA synthase (dihomo-gamma-linolenoyl-CoA) (EC 2.3.1.199), encoded by ELOVL5 or ELOVL1 or ELOVL4 or ELOVL3 or ELOVL7 or ELOVL6 or ELOVL2. PMID 10970790, 10970790.
- 3-oxo-docosa-cis,cis,cis-10,13,16-trienoyl-CoA + H+ + NADPH -> 3(S)-hydroxy-10,13,16-all-cis-docosatrienoyl-CoA + NADP+ in the cytosol. hydroxysteroid 17-beta dehydrogenase (EC 1.1.1.330), encoded by HSD17B12. PMID 10970790, 10970790.
- 3(S)-hydroxy-10,13,16-all-cis-docosatrienoyl-CoA -> H2O + trans,cis,cis,cis-2,10,13,16-docosatetraenoyl-CoA in the cytosol. very-long-chain (3R)-3-hydroxyacyl-CoA dehydratase (EC 4.2.1.134), encoded by HACD3 or HIGD2A or HACD1 or HACD4 or HACD2. PMID 10970790, 10970790.
- H+ + NADPH + trans,cis,cis,cis-2,10,13,16-docosatetraenoyl-CoA -> 10,13,16-docosatrienoyl-CoA + NADP+ in the cytosol. very-long-chain enoyl-CoA reductase (EC 1.3.1.93), encoded by TECR or TECRL. PMID 10970790, 10970790.
- (6Z,9Z,12Z,15Z,18Z)-tetracosapentaenoyl-CoA + FAD -> FADH2 + trans-2-all-cis-6,9,12,15,18-tetracosahexaenoyl-CoA in the peroxisome. acyl-CoA oxidase ((6Z,9Z,12Z,15Z,18Z)-tetracosapentaenoyl-CoA) (EC 1.3.3.6), encoded by ACOX3 or ACOX1. PMID 11734209, 11734209.
- H2O + trans-2-all-cis-6,9,12,15,18-tetracosahexaenoyl-CoA -> 3(S)-hydroxy-tetracosa-6,9,12,15,18-all-cis-pentaenoyl-CoA in the peroxisome. enoyl-CoA hydratase (trans-2-all-cis-6,9,12,15,18-tetracosahexaenoyl-CoA) (EC 4.2.1.17), encoded by HADHA and EHHADH and ECI1 and ECI2. PMID 11734209, 11734209.
- 3(S)-hydroxy-tetracosa-6,9,12,15,18-all-cis-pentaenoyl-CoA + NAD+ -> 3-oxo-all-cis-6,9,12,15,18-tetracosapentaenoyl-CoA + H+ + NADH in the peroxisome. 3-hydroxyacyl-CoA dehydrogenase (3(S)-hydroxy-tetracosa...) (EC 1.1.1.35, 1.1.1.211), encoded by ACAA1 and EHHADH and HSD17B4. PMID 11734209, 11734209.
- 3-oxo-all-cis-6,9,12,15,18-tetracosapentaenoyl-CoA + CoA -> (4Z,7Z,10Z,13Z,16Z)-docosapentaenoyl-CoA + acetyl-CoA in the peroxisome. (4Z,7Z,10Z,13Z,16Z)-docosapentaenoyl-CoA:acetyl-CoA C-acyltransferase (EC 2.3.1.16), encoded by ACAA1 and MYO5B. PMID 11734209, 11734209.
- (4Z,7Z,10Z)-hexadecatrienoyl-CoA + acetyl-CoA <-> 3-oxo-(6Z,9Z,12Z)-octadecatrienoyl-CoA + CoA in the peroxisome. acetyl-CoA C-acyltransferase ((4Z,7Z,10Z)-hexadecatrienoyl-CoA) (EC 2.3.1.16), encoded by ACAA1 and MYO5B. PMID 10407780, 7775433.
- 3(S)-hydroxy-(6Z,9Z,12Z)-octadecatrienoyl-CoA + NAD+ <-> 3-oxo-(6Z,9Z,12Z)-octadecatrienoyl-CoA + H+ + NADH in the peroxisome. 3-hydroxyacyl-CoA dehydrogenase (3(S)-hydroxy-(6Z,9Z,12Z)-octadecatrienoyl-CoA) (EC 1.1.1.35, 1.1.1.211), encoded by ACAA1 and EHHADH and HSD17B4. PMID 10407780, 7775433.
- H+ + linoleoyl-CoA + malonyl-CoA -> 3-oxoeicosa-cis,cis-11,14-dienoyl-CoA + CO2 + CoA in the cytosol. very-long-chain 3-oxoacyl-CoA synthase (linoleoyl-CoA) (EC 2.3.1.199), encoded by ELOVL5 or ELOVL1 or ELOVL4 or ELOVL3 or ELOVL7 or ELOVL6 or ELOVL2. PMID 10970790, 10970790.
- 3-oxoeicosa-cis,cis-11,14-dienoyl-CoA + H+ + NADPH -> (3S)-hydroxy-eicosa-cis,cis-11,14-dienoyl-CoA + NADP+ in the cytosol. hydroxysteroid 17-beta dehydrogenase (3-oxoeicosa-cis,cis-11,14-dienoyl-CoA) (EC 1.1.1.330), encoded by HSD17B12. PMID 10970790, 10970790.
- (3S)-hydroxy-eicosa-cis,cis-11,14-dienoyl-CoA -> H2O + trans,cis,cis-2,11,14-eicosatrienoyl-CoA in the cytosol. very-long-chain (3R)-3-hydroxyacyl-CoA dehydratase (EC 4.2.1.134), encoded by HACD3 or HIGD2A or HACD1 or HACD4 or HACD2. PMID 10970790, 10970790.
- H+ + NADPH + trans,cis,cis-2,11,14-eicosatrienoyl-CoA -> (11Z,14Z)-eicosadienoyl-CoA + NADP+ in the cytosol. very-long-chain enoyl-CoA reductase (trans,cis,cis-2,11,14-eicosatrienoyl-CoA) (EC 1.3.1.93), encoded by TECR or TECRL. PMID 10970790, 10970790.
- (11Z,14Z)-eicosadienoyl-CoA + H+ + malonyl-CoA -> 3-oxodocasa-cis,cis-13,16-dienoyl-CoA + CO2 + CoA in the cytosol. very-long-chain 3-oxoacyl-CoA synthase ((11Z,14Z)-eicosadienoyl-CoA) (EC 2.3.1.199), encoded by ELOVL5 or ELOVL1 or ELOVL4 or ELOVL3 or ELOVL7 or ELOVL6 or ELOVL2. PMID 10970790, 10970790.
- 3-oxodocasa-cis,cis-13,16-dienoyl-CoA + H+ + NADPH -> (3S)-hydroxy-docasa-cis,cis-13,16-dienoyl-CoA + NADP+ in the cytosol. hydroxysteroid 17-beta dehydrogenase (3-oxodocasa-cis,cis-13,16-dienoyl-CoA) (EC 1.1.1.330), encoded by HSD17B12. PMID 10970790, 10970790.
- (3S)-hydroxy-docasa-cis,cis-13,16-dienoyl-CoA -> H2O + trans,cis,cis-2,13,16-docasatrienoyl-CoA in the cytosol. very-long-chain (3R)-3-hydroxyacyl-CoA dehydratase (EC 4.2.1.134), encoded by HACD3 or HIGD2A or HACD1 or HACD4 or HACD2. PMID 10970790, 10970790.
- H+ + NADPH + trans,cis,cis-2,13,16-docasatrienoyl-CoA -> (13Z,16Z)-docosadienoyl-CoA + NADP+ in the cytosol. very-long-chain enoyl-CoA reductase (trans,cis,cis-2,13,16-docasatrienoyl-CoA) (EC 1.3.1.93), encoded by TECR or TECRL. PMID 10970790, 10970790.
- arachidonoyl-CoA + FAD -> 2-trans-cis,cis,cis,cis-4,8,11,14-eicosapentaenoyl-CoA + FADH2 in the mitochondria. medium-chain acyl-CoA dehydrogenase (arachidonyl-CoA) (EC 1.3.8.7, 1.3.8.8, 1.3.8.9, 1.3.99.-), encoded by ACADVL or ACADL or ACADM or ACAD9. PMID 10407780, 7775433.
- 2-trans-cis,cis,cis,cis-4,8,11,14-eicosapentaenoyl-CoA -> trans-3-cis-5,8,11,14-eicosapentaenoyl-CoA in the mitochondria. enoyl-CoA delta isomerase (EC 5.3.3.8), encoded by ECI1 or ECI2. PMID 7775433, 10407780, 7775433, 10407780.
- 2-trans-cis,cis,cis,cis-4,8,11,14-eicosapentaenoyl-CoA + H+ + NADPH -> NADP+ + trans-3-cis-8,11,14-eicosatetraenoyl-CoA in the mitochondria. 2,4-dienoyl-CoA reductase (EC 1.3.1.34), encoded by DECR1. PMID 10407780, 7775433.
- trans-3-cis-8,11,14-eicosatetraenoyl-CoA -> trans-2-cis,cis,cis-8,11,14-eicosatetraenoyl-CoA in the mitochondria. Delta(3)-Delta(2)-enoyl-CoA isomerase (trans-3-cis-8,11,14-eicosatetraenoyl-CoA) (EC 5.3.3.8, 5.3.3.-), encoded by ECH1 or ECI1 or ECI2. PMID 10407780, 7775433.
- H2O + trans-2-cis,cis,cis-8,11,14-eicosatetraenoyl-CoA -> 3(S)-hydroxy-dihomo-gamma-linolenoyl-CoA in the mitochondria. hydroxyacyl-CoA dehydrogenase trifunctional multienzyme complex (EC 4.2.1.17), encoded by HADHA. PMID 7775433, 10407780, 10970790, 10970790.
- 3(S)-hydroxy-dihomo-gamma-linolenoyl-CoA + NAD+ -> 3-oxo-dihomo-gamma-linolenoyl-CoA + H+ + NADH in the mitochondria. 3-hydroxyacyl-CoA dehydrogenase (3(S)-hydroxy-dihomo-gamma-linolenoyl-CoA) (EC 1.1.1.35, 1.1.1.211), encoded by HSD17B10 and HADHA and HADH. PMID 7775433, 10407780, 10970790, 10970790.
- dihomo-gamma-linolenoyl-CoA + FAD -> FADH2 + trans-2-cis,cis,cis-8,11,14-eicosatetraenoyl-CoA in the mitochondria. medium-chain acyl-CoA dehydrogenase (dihomo-gamma-linolenoyl-CoA) (EC 1.3.8.7, 1.3.8.8, 1.3.8.9, 1.3.99.-), encoded by ACADVL or ACADL or ACADM or ACAD9.
- FAD + gamma-linolenoyl-CoA -> (2E,6Z,9Z,12Z)-octadecatetraenoyl-CoA + FADH2 in the mitochondria. medium-chain acyl-CoA dehydrogenase (gamma-linolenoyl-CoA) (EC 1.3.8.7, 1.3.8.8, 1.3.8.9, 1.3.99.-), encoded by ACADVL or ACADL or ACADM or ACAD9. PMID 10407780, 7775433.
- (2E,6Z,9Z,12Z)-octadecatetraenoyl-CoA + H2O -> 3(S)-hydroxy-(6Z,9Z,12Z)-octadecatrienoyl-CoA in the mitochondria. hydroxyacyl-CoA dehydrogenase trifunctional multienzyme complex (EC 4.2.1.17), encoded by HADHA. PMID 10407780, 7775433.
- 3(S)-hydroxy-(6Z,9Z,12Z)-octadecatrienoyl-CoA + NAD+ <-> 3-oxo-(6Z,9Z,12Z)-octadecatrienoyl-CoA + H+ + NADH in the mitochondria. 3-hydroxyacyl-CoA dehydrogenase (3(S)-hydroxy-(6Z,9Z,12Z)-octadecatrienoyl-CoA) (EC 1.1.1.35, 1.1.1.211), encoded by HSD17B10 and HADHA and HADH. PMID 10407780, 7775433.
- (4Z,7Z,10Z)-hexadecatrienoyl-CoA + acetyl-CoA <-> 3-oxo-(6Z,9Z,12Z)-octadecatrienoyl-CoA + CoA in the mitochondria. acetyl-CoA C-acyltransferase ((4Z,7Z,10Z)-hexadecatrienoyl-CoA) (EC 2.3.1.16, 1.1.1.211), encoded by HADHA and HADHB and ACAA2. PMID 10407780, 7775433.
- (4Z,7Z,10Z)-hexadecatrienoyl-CoA + O2 -> (2E,4Z,7Z,10Z)-hexadecatetraenoyl-CoA + H2O2 in the mitochondria. medium-chain acyl-CoA dehydrogenase ((4Z,7Z,10Z)-hexadecatrienoyl-CoA) (EC 1.3.8.7, 1.3.8.8, 1.3.8.9, 1.3.99.-), encoded by ACADVL or ACADL or ACADM or ACAD9. PMID 10407780, 7775433.
- (2E,4Z,7Z,10Z)-hexadecatetraenoyl-CoA + H+ + NADPH <-> (3Z,7Z,10Z)-hexadecatrienoyl-CoA + NADP+ in the mitochondria. 2,4-dienoyl-CoA reductase ((2E,4Z,7Z,10Z)-hexadecatetraenoyl-CoA) (EC 1.3.1.34), encoded by DECR1. PMID 10407780, 7775433.
- (3Z,7Z,10Z)-hexadecatrienoyl-CoA -> trans,cis,cis-2,7,10-hexadecatrienoyl-CoA in the mitochondria. Delta(3)-Delta(2)-enoyl-CoA isomerase ((3Z,7Z,10Z)-hexadecatrienoyl-CoA) (EC 5.3.3.8), encoded by ECI1 or ECI2. PMID 10407780, 7775433.
- arachidonoyl-CoA + FAD -> 2-trans-cis,cis,cis,cis-4,8,11,14-eicosapentaenoyl-CoA + FADH2 in the peroxisome. acyl-CoA oxidase (arachidonyl-CoA) (EC 1.3.3.6), encoded by ACOX3 or ACOX1. PMID 10407780, 7775433.
- 2-trans-cis,cis,cis,cis-4,8,11,14-eicosapentaenoyl-CoA -> trans-3-cis-5,8,11,14-eicosapentaenoyl-CoA in the peroxisome. Delta(3)-Delta(2)-enoyl-CoA isomerase (EC 5.3.3.8), encoded by HADHA and EHHADH and ECI1 and ECI2. PMID 7775433, 10407780, 7775433, 10407780.
- 2-trans-cis,cis,cis,cis-4,8,11,14-eicosapentaenoyl-CoA + H+ + NADPH -> NADP+ + trans-3-cis-8,11,14-eicosatetraenoyl-CoA in the peroxisome. 2,4-dienoyl-CoA reductase (EC 1.3.1.34), encoded by DECR2. PMID 10407780, 7775433.
- trans-3-cis-8,11,14-eicosatetraenoyl-CoA -> trans-2-cis,cis,cis-8,11,14-eicosatetraenoyl-CoA in the peroxisome. Delta(3)-Delta(2)-enoyl-CoA isomerase (trans-3-cis-8,11,14-eicosatetraenoyl-CoA) (EC 5.3.3.8), encoded by HADHA and EHHADH and ECI1 and ECI2. PMID 10407780, 7775433.
- H2O + trans-2-cis,cis,cis-8,11,14-eicosatetraenoyl-CoA -> 3(S)-hydroxy-dihomo-gamma-linolenoyl-CoA in the peroxisome. enoyl-CoA hydratase (trans-2-cis,cis,cis-8,11,14-eicosatetraenoyl-CoA) (EC 4.2.1.17), encoded by HADHA and EHHADH and ECI1 and ECI2. PMID 7775433, 10407780, 10970790, 10970790.
- 3(S)-hydroxy-dihomo-gamma-linolenoyl-CoA + NAD+ -> 3-oxo-dihomo-gamma-linolenoyl-CoA + H+ + NADH in the peroxisome. 3-hydroxyacyl-CoA dehydrogenase (3(S)-hydroxy-dihomo-gamma-linolenoyl-CoA) (EC 1.1.1.35, 1.1.1.211), encoded by ACAA1 and EHHADH and HSD17B4. PMID 7775433, 10407780, 10970790, 10970790.
- FAD + gamma-linolenoyl-CoA -> (2E,6Z,9Z,12Z)-octadecatetraenoyl-CoA + FADH2 in the peroxisome. acyl-CoA oxidase (gamma-linolenoyl-CoA) (EC 1.3.3.6), encoded by ACOX3 or ACOX1. PMID 10407780, 7775433.
- (2E,6Z,9Z,12Z)-octadecatetraenoyl-CoA + H2O -> 3(S)-hydroxy-(6Z,9Z,12Z)-octadecatrienoyl-CoA in the peroxisome. enoyl-CoA hydratase ((2E,6Z,9Z,12Z)-octadecatetraenoyl-CoA) (EC 4.2.1.17), encoded by HADHA and EHHADH and ECI1 and ECI2. PMID 10407780, 7775433.
- (4Z,7Z,10Z)-hexadecatrienoyl-CoA + FAD -> (2E,4Z,7Z,10Z)-hexadecatetraenoyl-CoA + FADH2 in the peroxisome. acyl-CoA oxidase ((4Z,7Z,10Z)-hexadecatrienoyl-CoA) (EC 1.3.3.6), encoded by ACOX3 or ACOX1. PMID 10407780, 7775433.
- (2E,4Z,7Z,10Z)-hexadecatetraenoyl-CoA + H+ + NADPH <-> (3Z,7Z,10Z)-hexadecatrienoyl-CoA + NADP+ in the peroxisome. 2,4-dienoyl-CoA reductase ((2E,4Z,7Z,10Z)-hexadecatetraenoyl-CoA) (EC 1.3.1.34), encoded by DECR2. PMID 10407780, 7775433.
- (3Z,7Z,10Z)-hexadecatrienoyl-CoA -> trans,cis,cis-2,7,10-hexadecatrienoyl-CoA in the peroxisome. Delta(3)-Delta(2)-enoyl-CoA isomerase ((3Z,7Z,10Z)-hexadecatrienoyl-CoA) (EC 5.3.3.8), encoded by HADHA and EHHADH and ECI1 and ECI2. PMID 10407780, 7775433.